One subsystem of 1262948.0 (lanl/friendlyNets), a genome-scale metabolic model of Roseburia sp. CAG:471: 13 reactions and 13 genes.
The model file names no subsystems; reactions are grouped by the subsystem or pathway that their identifiers have in BiGG, VMH, KEGG or MetaCyc, so a group may be only a fragment of its pathway.

- D-Ribose + ATP → ADP + H+ + ribose-5-phosphate in the cytosol. ATP:D-ribose 5-phosphotransferase (EC 2.7.1.15), encoded by CDE01520.1.
- ribose-5-phosphate ⇌ D-Ribulose5-phosphate in the cytosol. D-ribose-5-phosphate aldose-ketose-isomerase (EC 5.3.1.6), encoded by CDE00676.1.
- D-Ribulose5-phosphate ⇌ D-Xylulose5-phosphate in the cytosol. D-Ribulose-5-phosphate 3-epimerase (EC 5.1.3.1), encoded by CDD99153.1.
- Glyceraldehyde3-phosphate + Sedoheptulose7-phosphate ⇌ ribose-5-phosphate + D-Xylulose5-phosphate in the cytosol. Sedoheptulose-7-phosphate:D-glyceraldehyde-3-phosphate glycolaldehyde transferase (EC 2.2.1.1), encoded by CDD99749.1 or CDD99751.1.
- ATP + ribose-5-phosphate ⇌ AMP + H+ + PRPP in the cytosol. ATP:D-ribose-5-phosphate diphosphotransferase (EC 2.7.6.1), encoded by CDE00236.1 or CDE01976.1.
- Ribose 1-phosphate ⇌ ribose-5-phosphate in the cytosol. D-Ribose 1,5-phosphomutase (EC 5.4.2.2, 5.4.2.7), encoded by CDD98410.1.
- 2-keto-3-deoxygluconate + ATP → ADP + H+ + 2-Keto-3-deoxy-6-phosphogluconate in the cytosol. ATP:2-dehydro-3-deoxy-D-gluconate 6-phosphotransferase (EC 2.7.1.178, 2.7.1.45), encoded by CDD99920.1.
- 2-Keto-3-deoxy-6-phosphogluconate ⇌ Pyruvate + Glyceraldehyde3-phosphate in the cytosol. 2-dehydro-3-deoxy-D-gluconate-6-phosphate D-glyceraldehyde-3-phosphate-lyase (EC 4.1.2.-, 4.1.2.14), encoded by CDD99921.1.
- Sedoheptulose7-phosphate + Glyceraldehyde3-phosphate ⇌ D-fructose-6-phosphate + D-Erythrose4-phosphate in the cytosol. sedoheptulose-7-phosphate:D-glyceraldehyde-3-phosphate glyceronetransferase (EC 2.2.1.2), encoded by CDD99752.1.
- deoxyribose-5-phosphate ⇌ Acetaldehyde + Glyceraldehyde3-phosphate in the cytosol. 2-deoxy-D-ribose-5-phosphate acetaldehyde-lyase (D-glyceraldehyde-3-phosphate-forming) (EC 4.1.2.4), encoded by CDD98412.1.
- 6-phospho-D-glucono-1-5-lactone + H2O → 6-Phospho-D-gluconate + H+ in the cytosol. 6-Phospho-D-glucono-1,5-lactone lactonohydrolase (EC 3.1.1.31), encoded by CDD98312.1.
- deoxyribose-1-phosphate ⇌ deoxyribose-5-phosphate in the cytosol. 2-Deoxy-D-ribose 1-phosphate 1,5-phosphomutase (EC 5.4.2.7), encoded by CDD98410.1.
- ADP + H+ + deoxyribose-5-phosphate ⇌ Thyminose + ATP in the cytosol. Deoxyribokinase (EC 2.7.1.15), encoded by CDE01520.1.

Genes: CDD99921.1, CDE00676.1, CDE01520.1, CDD99920.1, CDD99153.1, CDD98312.1, CDD99752.1, CDD98410.1, CDD98412.1, CDE00236.1, CDE01976.1, CDD99749.1, CDD99751.1

Subsystem: Pentose phosphate pathway